One subsystem of SRR9220556.asm1 (Gibbons-Lab/2021_microbiome_course_data), a genome-scale metabolic model of an organism or community that the file does not name: 25 reactions and 35 genes.
The model file names no subsystems; reactions are grouped by the subsystem or pathway that their identifiers have in BiGG, VMH, KEGG or MetaCyc, so a group may be only a fragment of its pathway.

reaction | equation | compartment | EC | gene rule | PMID
Aldehyde dehydrogenase  indole 3 acetaldehyde  NADP | H2O + Indole 3 acetaldehyde + Nicotinamide adenine dinucleotide phosphate → 2 H+ + Indole 3 acetate + Nicotinamide adenine dinucleotide phosphate - reduced | cytosol | 1.2.1.5 | k141_77_5 | -
3-deoxy-D-arabino-heptulosonate 7-phosphate synthetase | D-Erythrose 4-phosphate + H2O + Phosphoenolpyruvate → 2-Dehydro-3-deoxy-D-arabino-heptonate 7-phosphate + Phosphate | cytosol | 2.5.1.54 | k141_11_8 or k141_129_192 or k141_24_1 | -
3-dehydroquinate synthase | 2-Dehydro-3-deoxy-D-arabino-heptonate 7-phosphate → 3-Dehydroquinate + Phosphate | cytosol | 4.2.3.4 | k141_33_68 or k141_49_46 | -
3-dehydroquinate dehydratase, irreversible | 3-Dehydroquinate → 3-Dehydroshikimate + H2O | cytosol | 4.2.1.10 | k141_11_1 or k141_129_180 or k141_33_68 | -
Shikimate dehydrogenase | 3-Dehydroshikimate + H+ + Nicotinamide adenine dinucleotide phosphate - reduced ⇌ Nicotinamide adenine dinucleotide phosphate + Shikimate | cytosol | 1.1.1.25, 1.1.1.282 | k141_129_179 or k141_33_68 or k141_47_3 | -
Shikimate kinase | ATP + Shikimate → ADP + H+ + Shikimate 5-phosphate | cytosol | 2.7.1.71 | k141_156_5 or k141_33_68 or k141_49_46 or k141_49_47 | -
3-phosphoshikimate 1-carboxyvinyltransferase | Phosphoenolpyruvate + Shikimate 5-phosphate ⇌ 5-O-(1-Carboxyvinyl)-3-phosphoshikimate + Phosphate | cytosol | 2.5.1.19 | k141_33_68 | -
Chorismate synthase | 5-O-(1-Carboxyvinyl)-3-phosphoshikimate → Chorismate + Phosphate | cytosol | 4.2.3.5 | k141_86_77 | -
Anthranilate synthase | Chorismate + L-Glutamine → Anthranilate + L-Glutamate + H+ + Pyruvate | cytosol | 4.1.3.27 | k141_159_10 or k141_159_11 or k141_178_89 or k141_49_23 or (k141_159_10 and k141_159_11) or (k141_159_10 and k141_29_123) or (k141_159_10 and k141_49_23) or (k141_178_89 and k141_49_23) | -
Anthranilate phosphoribosyltransferase | Anthranilate + 5-Phospho-alpha-D-ribose 1-diphosphate → Diphosphate + N-(5-Phospho-D-ribosyl)anthranilate | cytosol | 2.4.2.18 | k141_159_10 or k141_159_11 | -
Phosphoribosylanthranilate isomerase (irreversible) | N-(5-Phospho-D-ribosyl)anthranilate → 1-(2-Carboxyphenylamino)-1-deoxy-D-ribulose 5-phosphate | cytosol | 5.3.1.24 | k141_159_12 or k141_29_124 | -
Indole-3-glycerol-phosphate synthase | 1-(2-Carboxyphenylamino)-1-deoxy-D-ribulose 5-phosphate + H+ → C'-(3-Indolyl)-glycerol 3-phosphate + CO2 + H2O | cytosol | 4.1.1.48 | k141_159_12 or k141_49_23 | -
Tryptophan synthase (indoleglycerol phosphate) | C'-(3-Indolyl)-glycerol 3-phosphate + L-Serine → Glyceraldehyde 3-phosphate + H2O + L-Tryptophan | cytosol | 4.2.1.20 | k141_159_13 or k141_159_14 or (k141_159_13 and k141_159_14) | -
Tryptophanase (L-tryptophan) | H2O + L-Tryptophan ⇌ Indole + Ammonium + Pyruvate | cytosol | 4.1.99.1 | k141_85_51 | -
Tryptophan synthase (indole) | Indole + L-Serine → H2O + L-Tryptophan | cytosol | 4.2.1.122, 4.2.1.20 | k141_159_13 or (k141_159_13 and k141_159_14) | -
Tryptophan synthase (indoleglycerol phosphate) | C'-(3-Indolyl)-glycerol 3-phosphate → Glyceraldehyde 3-phosphate + Indole | cytosol | 4.1.2.8, 4.2.1.20 | k141_159_13 or k141_159_14 or (k141_159_13 and k141_159_14) | -
Phenylalanine transaminase | 2-Oxoglutarate + L-Phenylalanine ⇌ L-Glutamate + Phenylpyruvate | cytosol | 2.6.1.1, 2.6.1.5, 2.6.1.57, 2.6.1.9 | k141_129_109 or k141_135_85 or k141_155_44 or k141_181_31 or k141_29_121 or k141_33_88 or k141_86_113 or k141_86_38 or k141_97_6 | -
Tyrosine transaminase | 2-Oxoglutarate + L-Tyrosine ⇌ 3-(4-Hydroxyphenyl)pyruvate + L-Glutamate | cytosol | 2.6.1.1, 2.6.1.5, 2.6.1.57, 2.6.1.9 | k141_129_109 or k141_135_85 or k141_155_44 or k141_181_31 or k141_29_121 or k141_33_88 or k141_86_113 or k141_86_38 or k141_97_6 | -
Tyrosine transaminase  irreversible | 3-(4-Hydroxyphenyl)pyruvate + L-Glutamate → 2-Oxoglutarate + L-Tyrosine | cytosol | 2.6.1.1, 2.6.1.5, 2.6.1.57, 2.6.1.9 | k141_135_85 or k141_155_44 | -
Chorismate mutase | Chorismate → Prephenate | cytosol | 5.4.99.5 | k141_11_6 or k141_11_7 | -
Prephenate dehydrogenase | Nicotinamide adenine dinucleotide + Prephenate → 3-(4-Hydroxyphenyl)pyruvate + CO2 + Nicotinamide adenine dinucleotide - reduced | cytosol | 1.3.1.12 | k141_11_7 | -
Prephenate dehydratase | H+ + Prephenate → CO2 + H2O + Phenylpyruvate | cytosol | 4.2.1.51, 4.2.1.91 | k141_11_6 | -
Quinate dehydrogenase | Nicotinamide adenine dinucleotide + Quinate → 3-Dehydroquinate + H+ + Nicotinamide adenine dinucleotide - reduced | cytosol | 1.1.1.24, 1.1.1.282 | k141_129_179 | -
Quinate dehydrogenase (NADP) | Nicotinamide adenine dinucleotide phosphate + Quinate → 3-Dehydroquinate + H+ + Nicotinamide adenine dinucleotide phosphate - reduced | cytosol | - | k141_129_179 | -
Phospho-L-tyrosine phosphatase (periplasmic) | H2O + Phosphotyrosine → Phosphate + L-Tyrosine | periplasm | - | k141_135_83 | -

Subsystem: Tyrosine, Tryptophan, and Phenylalanine Metabolism